NAD(P)/NADPH interconversion in Bifidobacterium animalis
Subsystem of YL2 (AGStecher/OMM12-Resource), a genome-scale metabolic model of Bifidobacterium animalis. It holds 7 reactions and 2 genes.

1. ATP:NAD+ 2'-phosphotransferase, EC 2.7.1.23
   ATP + NAD => H+ + ADP + NADP  (cytosol)
   Genes: QQQ90245_1

2. ATP:NADH 2'-phosphotransferase, EC 2.7.1.86, 2.7.1.96
   ATP + NADH => H+ + ADP + NADPH  (cytosol)
   Genes: QQQ90245_1 or QQQ90513_1

3. NAD kinase (GTP), EC 2.7.1.23
   NAD + GTP => H+ + NADP + GDP  (cytosol)
   Genes: QQQ90245_1

4. NAD kinase (dATP), EC 2.7.1.23
   NAD + dATP => H+ + NADP + dADP  (cytosol)
   Genes: QQQ90245_1

5. NAD kinase (dGTP), EC 2.7.1.23
   NAD + dGTP => H+ + NADP + dGDP  (cytosol)
   Genes: QQQ90245_1

6. NAD kinase (dCTP), EC 2.7.1.23
   NAD + dCTP => H+ + NADP + dCDP  (cytosol)
   Genes: QQQ90245_1

7. NAD kinase (dTTP), EC 2.7.1.23
   NAD + TTP => H+ + NADP + dTDP  (cytosol)
   Genes: QQQ90245_1

Genes: QQQ90245_1, QQQ90513_1